# Biosynthesis of nucleotide sugars - Pantoea sp. X85
KEGG pathway pane01250
Organism: Pantoea sp. X85 (Prokaryotes > Bacteria > Enterobacteria > Pantoea)
Genes are placed on KEGG's reference pathway by orthology. The organism may not use every step.
Only part of this genome's gene assignments is listed here.
Class: Pathway map

## UDP-MurNAc biosynthesis, Fru-6P => UDP-MurNAc (module M00995, complete in this genome)
1. D-Fructose 6-phosphate => D-Glucosamine 6-phosphate. L-Glutamine + D-Fructose 6-phosphate <=> L-Glutamate + D-Glucosamine 6-phosphate (R00768, EC 2.6.1.16). Catalysed by glutamine---fructose-6-phosphate transaminase (isomerizing): glmS (P6287_19650).
2. D-Glucosamine 6-phosphate => alpha-D-Glucosamine 1-phosphate. alpha-D-Glucosamine 1-phosphate <=> D-Glucosamine 6-phosphate (R02060, EC 5.4.2.10). Catalysed by phosphoglucosamine mutase: glmM (P6287_02510).
3. alpha-D-Glucosamine 1-phosphate => N-Acetyl-alpha-D-glucosamine 1-phosphate. Acetyl-CoA + alpha-D-Glucosamine 1-phosphate <=> CoA + N-Acetyl-alpha-D-glucosamine 1-phosphate (R05332, EC 2.3.1.157). Catalysed by bifunctional UDP-N-acetylglucosamine pyrophosphorylase / glucosamine-1-phosphate N-acetyltransferase: glmU (P6287_19645).
4. N-Acetyl-alpha-D-glucosamine 1-phosphate => UDP-N-acetyl-alpha-D-glucosamine. UTP + N-Acetyl-alpha-D-glucosamine 1-phosphate <=> Diphosphate + UDP-N-acetyl-alpha-D-glucosamine (R00416, EC 2.7.7.23). Catalysed by bifunctional UDP-N-acetylglucosamine pyrophosphorylase / glucosamine-1-phosphate N-acetyltransferase: glmU.
5. UDP-N-acetyl-alpha-D-glucosamine => UDP-N-acetyl-3-(1-carboxyvinyl)-D-glucosamine. Phosphoenolpyruvate + UDP-N-acetyl-alpha-D-glucosamine <=> UDP-N-acetyl-3-(1-carboxyvinyl)-D-glucosamine + Orthophosphate (R00660, EC 2.5.1.7). Catalysed by UDP-N-acetylglucosamine 1-carboxyvinyltransferase: murA (P6287_02375).
6. UDP-N-acetyl-3-(1-carboxyvinyl)-D-glucosamine => UDP-N-acetylmuramate. UDP-N-acetylmuramate + NAD+ <=> UDP-N-acetyl-3-(1-carboxyvinyl)-D-glucosamine + NADH + H+ (R03191, EC 1.3.1.98). Catalysed by UDP-N-acetylmuramate dehydrogenase: murB (P6287_01085). Alternatively: UDP-N-acetylmuramate + NADP+ <=> UDP-N-acetyl-3-(1-carboxyvinyl)-D-glucosamine + NADPH + H+ (R03192, EC 1.3.1.98). Catalysed by UDP-N-acetylmuramate dehydrogenase: murB.

## ADP-LDmanHep biosynthesis, sedoheptulose-7P => ADP-LDmanHep (module M00064, complete in this genome)
1. Sedoheptulose 7-phosphate <=> D-glycero-beta-D-manno-Heptose 7-phosphate (R05645, EC 5.3.1.28). Catalysed by D-sedoheptulose 7-phosphate isomerase: lpcA (P6287_04310).
2. D-glycero-beta-D-manno-Heptose 7-phosphate => D-glycero-beta-D-manno-Heptose 1,7-bisphosphate. ATP + D-glycero-beta-D-manno-Heptose 7-phosphate <=> ADP + D-glycero-beta-D-manno-Heptose 1,7-bisphosphate (R05646, EC 2.7.1.167). Catalysed by D-beta-D-heptose 7-phosphate kinase / D-beta-D-heptose 1-phosphate adenosyltransferase: hldE (P6287_16605).
3. D-glycero-beta-D-manno-Heptose 1,7-bisphosphate => D-glycero-beta-D-manno-Heptose 1-phosphate. D-glycero-beta-D-manno-Heptose 1,7-bisphosphate + H2O <=> D-glycero-beta-D-manno-Heptose 1-phosphate + Orthophosphate (R05647, EC 3.1.3.82). Catalysed by D-glycero-D-manno-heptose 1,7-bisphosphate phosphatase: gmhB (P6287_04065).
4. D-glycero-beta-D-manno-Heptose 1-phosphate => ADP-D-glycero-beta-D-manno-heptose. ATP + D-glycero-beta-D-manno-Heptose 1-phosphate <=> Diphosphate + ADP-D-glycero-beta-D-manno-heptose (R05644, EC 2.7.7.70). Catalysed by D-beta-D-heptose 7-phosphate kinase / D-beta-D-heptose 1-phosphate adenosyltransferase: hldE.
5. ADP-D-glycero-beta-D-manno-heptose <=> ADP-L-glycero-beta-D-manno-heptose (R05176, EC 5.1.3.20). Catalysed by ADP-L-glycero-D-manno-heptose 6-epimerase: rfaD (P6287_18980).

## CMP-KDO biosynthesis, ribulose-5P => CMP-KDO (module M00063, complete in this genome)
1. D-Ribulose 5-phosphate => D-Arabinose 5-phosphate. D-Arabinose 5-phosphate <=> D-Ribulose 5-phosphate (R01530, EC 5.3.1.13). Catalysed by arabinose-5-phosphate isomerase: kdsD (P6287_02335).
2. D-Arabinose 5-phosphate => 3-Deoxy-D-manno-octulosonate 8-phosphate. 3-Deoxy-D-manno-octulosonate 8-phosphate + Orthophosphate <=> Phosphoenolpyruvate + D-Arabinose 5-phosphate + H2O (R03254, EC 2.5.1.55). Catalysed by 2-dehydro-3-deoxyphosphooctonate aldolase (KDO 8-P synthase): kdsA (P6287_11170).
3. 3-Deoxy-D-manno-octulosonate 8-phosphate => 3-Deoxy-D-manno-octulosonate. 3-Deoxy-D-manno-octulosonate 8-phosphate + H2O <=> 3-Deoxy-D-manno-octulosonate + Orthophosphate (R03350, EC 3.1.3.45). Catalysed by 3-deoxy-D-manno-octulosonate 8-phosphate phosphatase (KDO 8-P phosphatase): kdsC (P6287_02330).
4. 3-Deoxy-D-manno-octulosonate => CMP-3-deoxy-D-manno-octulosonate. CTP + 3-Deoxy-D-manno-octulosonate <=> Diphosphate + CMP-3-deoxy-D-manno-octulosonate (R03351, EC 2.7.7.38). Catalysed by 3-deoxy-manno-octulosonate cytidylyltransferase (CMP-KDO synthetase): kdsB (P6287_06870).

## UDP-Glc biosynthesis, Glc => UDP-Glc (module M00549, complete in this genome)
1. alpha-D-Glucose => alpha-D-Glucose 6-phosphate. ATP + alpha-D-Glucose <=> ADP + alpha-D-Glucose 6-phosphate (R01786, EC 2.7.1.2). Catalysed by glucokinase: glk (P6287_13815).
2. alpha-D-Glucose 6-phosphate => D-Glucose 1-phosphate. D-Glucose 1-phosphate <=> alpha-D-Glucose 6-phosphate (R00959, EC 5.4.2.2). Catalysed by phosphoglucomutase: pgm (P6287_05790).
3. D-Glucose 1-phosphate => UDP-glucose. UTP + D-Glucose 1-phosphate <=> Diphosphate + UDP-glucose (R00289, EC 2.7.7.9). Catalysed by UTP--glucose-1-phosphate uridylyltransferase: galU (P6287_10460), galF (P6287_12360).

## dTDP-D-Fuc4NAc biosynthesis, Glc-1P => dTDP-D-Fuc4NAc (module M01025, complete in this genome)
1. D-Glucose 1-phosphate => dTDP-glucose. dTTP + D-Glucose 1-phosphate <=> Diphosphate + dTDP-glucose (R02328, EC 2.7.7.24). Catalysed by glucose-1-phosphate thymidylyltransferase: rfbA (P6287_00765).
2. dTDP-glucose => dTDP-4-oxo-6-deoxy-D-glucose. dTDP-glucose <=> dTDP-4-oxo-6-deoxy-D-glucose + H2O (R06513, EC 4.2.1.46). Catalysed by dTDP-glucose 4,6-dehydratase: rfbB (P6287_00760).
3. dTDP-4-oxo-6-deoxy-D-glucose => dTDP-4-amino-4,6-dideoxy-D-galactose. dTDP-4-amino-4,6-dideoxy-D-galactose + 2-Oxoglutarate <=> dTDP-4-oxo-6-deoxy-D-glucose + L-Glutamate (R04438, EC 2.6.1.59). Catalysed by dTDP-4-amino-4,6-dideoxygalactose transaminase: rffA (P6287_00775).
4. dTDP-4-amino-4,6-dideoxy-D-galactose => dTDP-4-acetamido-4,6-dideoxy-alpha-D-galactose. Reaction R10142.

## UDP-Gal biosynthesis, Gal => UDP-Gal (module M00554, complete in this genome)
1. alpha-D-Galactose => alpha-D-Galactose 1-phosphate. ATP + alpha-D-Galactose <=> ADP + alpha-D-Galactose 1-phosphate (R01092, EC 2.7.1.6). Catalysed by galactokinase: galK (P6287_06025).
2. alpha-D-Galactose 1-phosphate => UDP-alpha-D-galactose. UDP-glucose + alpha-D-Galactose 1-phosphate <=> D-Glucose 1-phosphate + UDP-alpha-D-galactose (R00955, EC 2.7.7.12). Catalysed by UDPglucose--hexose-1-phosphate uridylyltransferase: galT (P6287_06030).

## GDP-DDmanHep biosynthesis, sedoheptulose-7P => GDP-DDmanHep (module M01028, partly present)
1. Sedoheptulose 7-phosphate <=> D-glycero-alpha-D-manno-Heptose 7-phosphate (R09769, EC 5.3.1.28). Catalysed by D-sedoheptulose 7-phosphate isomerase: lpcA.
2. D-glycero-alpha-D-manno-Heptose 7-phosphate => D-glycero-alpha-D-manno-Heptose 1,7-bisphosphate. Reaction R09770.
3. D-glycero-alpha-D-manno-Heptose 1,7-bisphosphate => D-glycero-alpha-D-manno-Heptose 1-phosphate. D-glycero-alpha-D-manno-Heptose 1,7-bisphosphate + H2O <=> D-glycero-alpha-D-manno-Heptose 1-phosphate + Orthophosphate (R09771, EC 3.1.3.83). Catalysed by D-glycero-D-manno-heptose 1,7-bisphosphate phosphatase: gmhB.
4. D-glycero-alpha-D-manno-Heptose 1-phosphate => GDP-D-glycero-alpha-D-manno-heptose. Reaction R09772.

## Further reactions
D-Fructose 6-phosphate <=> D-Mannose 6-phosphate. D-Mannose 6-phosphate <=> D-Fructose 6-phosphate (R00772, EC 5.3.1.8). Catalysed by mannose-6-phosphate isomerase: manA (P6287_08885).
1,6-Anhydro-N-acetyl-beta-muramate => N-Acetylmuramic acid 6-phosphate. ATP + 1,6-Anhydro-N-acetyl-beta-muramate + H2O <=> ADP + N-Acetylmuramic acid 6-phosphate (R12755, EC 2.7.1.170). Catalysed by anhydro-N-acetylmuramic acid kinase: anmK (P6287_08715).
UDP-glucose => UDP-glucuronate. UDP-glucose + H2O + 2 NAD+ <=> UDP-glucuronate + 2 NADH + 2 H+ (R00286, EC 1.1.1.22). Catalysed by UDPglucose 6-dehydrogenase: P6287_10455.
UDP-N-acetyl-alpha-D-glucosamine <=> UDP-N-acetyl-D-mannosamine (R00420, EC 5.1.3.14). Catalysed by UDP-N-acetylglucosamine 2-epimerase (non-hydrolysing): wecB (P6287_00750).
UDP-glucose <=> UDP-alpha-D-galactose (R00291, EC 5.1.3.2). Catalysed by UDP-glucose 4-epimerase: galE (P6287_12355), galE (P6287_12590).
UDP-L-Ara4O => UDP-L-Ara4N. UDP-L-Ara4O + L-Glutamate <=> UDP-L-Ara4N + 2-Oxoglutarate (R07659, EC 2.6.1.87). Catalysed by UDP-4-amino-4-deoxy-L-arabinose-oxoglutarate aminotransferase: arnB (P6287_21350).
D-Glucose 1-phosphate => ADP-glucose. ATP + D-Glucose 1-phosphate <=> Diphosphate + ADP-glucose (R00948, EC 2.7.7.27). Catalysed by glucose-1-phosphate adenylyltransferase: glgC (P6287_01350).
alpha-D-Glucose 6-phosphate <=> D-Fructose 6-phosphate (R13199, EC 5.3.1.9). Catalysed by glucose-6-phosphate isomerase: pgi (P6287_01310).
D-Fructose => D-Fructose 6-phosphate. ATP + D-Fructose <=> ADP + D-Fructose 6-phosphate (R00760, EC 2.7.1.4). Catalysed by fructokinase: mak (P6287_04680).

## Modules complete in this genome
CMP-KDO biosynthesis, ribulose-5P => CMP-KDO (M00063)
ADP-LDmanHep biosynthesis, sedoheptulose-7P => ADP-LDmanHep (M00064)
UDP-Glc biosynthesis, Glc => UDP-Glc (M00549)
Und-P-alpha-L-Ara4N biosynthesis, UDP-Glc => UDP-L-Ara4FN => Und-P-alpha-L-Ara4N (M00761)
UDP-Gal biosynthesis, Gal => UDP-Gal (M00554)
UDP-GlcNAc biosynthesis, prokaryotes, Fru-6P => UDP-GlcNAc (M00909)
UDP-MurNAc biosynthesis, Fru-6P => UDP-MurNAc (M00995)
UDP-GlcA/GalA biosynthesis, UDP-Glc => UDP-GlcA => UDP-GalA (M00999)
UDP-ManNAcA biosynthesis, UDP-GlcNAc => UDP-ManNAcA (M01014)
dTDP-D-Fuc4NAc biosynthesis, Glc-1P => dTDP-D-Fuc4NAc (M01025)
